R_gnavus (DriesClose/Validation-PaRMMoSaHN): guanosine deoxyribonucleotides de novo biosynthesis I
Organism: an organism or community that the file does not name
17 reactions and 3 genes.

reaction | equation | compartment | EC | gene rule | PMID
ATP:2'-deoxy-5-hydroxymethylcytidine-5'-diphosphate phosphotransferase | ATP + 2'-Deoxy-5-hydroxymethylcytidine-5'-diphosphate ⇌ ADP + 2'-Deoxy-5-hydroxymethylcytidine-5'-triphosphate | cytosol | 2.7.4.6 | BPNJPA_00845 | -
ATP:UDP phosphotransferase | ATP + UDP ⇌ ADP + UTP | cytosol | 2.7.4.6 | BPNJPA_00845 | -
ATP:GDP phosphotransferase | ATP + GDP ⇌ ADP + GTP | cytosol | 2.7.4.6 | BPNJPA_00845 | -
ATP:nucleoside-diphosphate phosphotransferase | ATP + NDP ⇌ ADP + NTP | cytosol | 2.7.4.6 | BPNJPA_00845 | -
ATP:CDP phosphotransferase | ATP + CDP ⇌ ADP + CTP | cytosol | 2.7.4.6 | BPNJPA_00845 | -
ATP:IDP phosphotransferase | ATP + IDP ⇌ ADP + ITP | cytosol | 2.7.4.6 | BPNJPA_00845 | -
ATP:dTDP phosphotransferase | ATP + dTDP ⇌ ADP + TTP | cytosol | 2.7.4.6 | BPNJPA_00845 | -
ATP:dIDP phosphotransferase | ATP + dIDP ⇌ ADP + dITP | cytosol | 2.7.4.6 | BPNJPA_00845 | -
ATP:dADP phosphotransferase | ATP + dADP ⇌ ADP + dATP | cytosol | 2.7.4.6 | BPNJPA_00845 | -
ATP:dGDP phosphotransferase | ATP + dGDP ⇌ ADP + dGTP | cytosol | 2.7.4.6 | BPNJPA_00845 | -
ATP:dCDP phosphotransferase | ATP + dCDP ⇌ ADP + dCTP | cytosol | 2.7.4.6 | BPNJPA_00845 | -
ATP:dUDP phosphotransferase | ATP + dUDP ⇌ ADP + dUTP | cytosol | 2.7.4.6 | BPNJPA_00845 | -
2'-Deoxyadenosine 5'-diphosphate:oxidized-thioredoxin 2'-oxidoreductase | ADP + trdrd → H2O + dADP + trdox | cytosol | 1.17.4.1 | BPNJPA_00670 and BPNJPA_00675 | -
2'-Deoxyribonucleoside diphosphate:oxidized-thioredoxin 2'-oxidoreductase | H2O + trdox + 2'-Deoxyribonucleoside diphosphate ⇌ trdrd + Ribonucleoside diphosphate | cytosol | 1.17.4.1 | BPNJPA_00670 and BPNJPA_00675 | -
2'-Deoxyguanosine 5'-diphosphate:oxidized-thioredoxin 2'-oxidoreductase | GDP + trdrd → H2O + dGDP + trdox | cytosol | 1.17.4.1 | BPNJPA_00670 and BPNJPA_00675 | -
2'-Deoxyuridine 5'-diphosphate:oxidized-thioredoxin 2'-oxidoreductase | UDP + trdrd → H2O + dUDP + trdox | cytosol | 1.17.4.1 | BPNJPA_00670 and BPNJPA_00675 | -
2'-Deoxycytidine diphosphate:oxidized-thioredoxin 2'-oxidoreductase | CDP + trdrd → H2O + dCDP + trdox | cytosol | 1.17.4.1 | BPNJPA_00670 and BPNJPA_00675 | -